# Flagellar assembly - Achromobacter sp. ES-001
KEGG pathway acha02040
Organism: Achromobacter sp. ES-001 (Prokaryotes > Bacteria > Betaproteobacteria > Achromobacter)
The steps and any description are KEGG's general ones. This genome's genes are matched to them by orthology.
Class: Cellular Processes > Cell motility

## Genes
  fliE (KYT87_11390): (GenBank) flagellar hook-basal body complex protein FliE [K02408]
  fliF (KYT87_11385): (GenBank) flagellar M-ring protein FliF [K02409]
  fliG (KYT87_11380): (GenBank) flagellar motor switch protein FliG [K02410]
  fliH (KYT87_11375): (GenBank) flagellar assembly protein FliH [K02411]
  fliI (KYT87_11370): (GenBank) flagellar protein export ATPase FliI [K02412; EC 7.4.2.8]
  fliJ (KYT87_11365): (GenBank) flagella biosynthesis chaperone FliJ [K02413]
  KYT87_11360: flagellar hook-length control protein FliK [K02414]
  fliL (KYT87_11355): (GenBank) flagellar basal body-associated protein FliL [K02415]
  fliM (KYT87_11350): (GenBank) flagellar motor switch protein FliM [K02416]
  fliN (KYT87_11345): (GenBank) flagellar motor switch protein FliN [K02417]
  fliO (KYT87_11340): (GenBank) flagellar biosynthetic protein FliO [K02418]
  fliP (KYT87_11335): (GenBank) flagellar type III secretion system pore protein FliP [K02419]
  fliQ (KYT87_11330): (GenBank) flagellar biosynthesis protein FliQ [K02420]
  fliR (KYT87_11325): (GenBank) flagellar biosynthetic protein FliR [K02421]
  flhA (KYT87_11200): (GenBank) flagellar biosynthesis protein FlhA [K02400]
  flhB (KYT87_11195): (GenBank) flagellar type III secretion system protein FlhB [K02401]
  flgA (KYT87_11220): (GenBank) flagellar basal body P-ring formation protein FlgA [K02386]
  flgB (KYT87_11225): (GenBank) flagellar basal body rod protein FlgB [K02387]
  flgC (KYT87_11230): (GenBank) flagellar basal body rod protein FlgC [K02388]
  flgD (KYT87_11235): (GenBank) flagellar hook assembly protein FlgD [K02389]
  KYT87_11240: flagellar hook-basal body complex protein [K02390]
  KYT87_11245: flagellar basal body rod protein FlgF [K02391]
  flgG (KYT87_11250): (GenBank) flagellar basal-body rod protein FlgG [K02392]
  KYT87_11255: flagellar basal body L-ring protein FlgH [K02393]
  KYT87_11260: flagellar basal body P-ring protein FlgI [K02394]
  flgJ (KYT87_11265): (GenBank) flagellar assembly peptidoglycan hydrolase FlgJ [K02395]
  flgK (KYT87_11270): (GenBank) flagellar hook-associated protein FlgK [K02396]
  flgL (KYT87_11275): (GenBank) flagellar hook-associated protein FlgL [K02397]
  KYT87_11120: flagellin FliC [K02406]
  fliD (KYT87_11420): (GenBank) flagellar filament capping protein FliD [K02407]
  fliS (KYT87_11415): (GenBank) flagellar export chaperone FliS [K02422]
  KYT87_11410: flagellar protein FliT [K02423]
  motA (KYT87_11140): (GenBank) flagellar motor stator protein MotA [K02556]
  KYT87_12620: MotA/TolQ/ExbB proton channel family protein [K02556]
  motB (KYT87_11145): (GenBank) flagellar motor protein MotB [K02557]
  KYT87_12615: OmpA family protein [K02557]
  flgM (KYT87_11215): (GenBank) flagellar biosynthesis anti-sigma factor FlgM [K02398]
  KYT87_11210: flagellar protein FlgN [K02399]
  KYT87_23440: amino acid ABC transporter substrate-binding protein [K02424]
  rpoD (KYT87_09195): (GenBank) RNA polymerase sigma factor RpoD [K03086]
  flhD (KYT87_11130): (GenBank) flagellar transcriptional regulator FlhD [K02403]
  KYT87_13985: flagellar transcriptional regulator FlhD [K02403]
  flhC (KYT87_11135): (GenBank) flagellar transcriptional regulator FlhC [K02402]
  rpoN (KYT87_00660): (GenBank) RNA polymerase factor sigma-54 [K03092]
  KYT87_14000: RNA polymerase factor sigma-54 [K03092]
  KYT87_11125: RNA polymerase sigma factor FliA [K02405]
